Transport in an organism or community that the file does not name (part 4 of 21)
Subsystem of Mergem of model_cgriseus translated to metanetx (mergem v1.1.0) (natJimenez/eukaryo_methods), a genome-scale metabolic model of an organism or community that the file does not name. It holds 2427 reactions and 404 genes.
The model file names no subsystems; reactions are grouped by the subsystem or pathway that their identifiers have in BiGG, VMH, KEGG or MetaCyc, so a group may be only a fragment of its pathway.

391. 1.0 5'-Dephospho-DNA (cytop) + 1.0 H+ (vacu) <=> 1.0 5'-Dephospho-DNA (vacu) + 1.0 H+ (cytop) (TR1012086_vacmem__vacmem)
   H+ [vacuole] + 5'-Dephospho-DNA [cytoplasmic] <-> 5'-Dephospho-DNA [vacuole] + H+ [cytoplasmic]
   Genes: EGW01143_1

392. 1.0 5'-Dephospho-DNA (extr) + 1.0 H+ (cytop) <=> 1.0 5'-Dephospho-DNA (cytop) + 1.0 H+ (extr) (TR1012086_cytmem__cytmem)
   5'-Dephospho-DNA [extracellular] + H+ [cytoplasmic] <-> H+ [extracellular] + 5'-Dephospho-DNA [cytoplasmic]
   Genes: EGW01143_1 or EGW01144_1

393. 1.0 Menaquinone (extr) => 1.0 Menaquinone (cytop) (TO0011451_cytmem__cytmem)
   Menaquinone [extracellular] -> Menaquinone [cytoplasmic]
   Genes: EGW05742_1 or EGW05741_1

394. 1.0 Pregnanediol (extr) => 1.0 Pregnanediol (cytop) (TO0003265_cytmem__cytmem)
   Pregnanediol [extracellular] -> Pregnanediol [cytoplasmic]
   Genes: EGW04477_1 or EGW09327_1 or EGW15067_1 or EGW00825_1 or EGW00824_1

395. 1.0 H2O (vacu) + 1.0 3',5'-Cyclic GMP (vacu) + 1.0 ATP (vacu) => 1.0 3',5'-Cyclic GMP (cytop) + 1.0 ADP (vacu) + 1.0 Orthophosphate (vacu) (TI3001537_vacmem__vacmem)
   ATP [vacuole] + 3',5'-Cyclic GMP [vacuole] + H2O [vacuole] -> 3',5'-Cyclic GMP [cytoplasmic] + ADP [vacuole] + Orthophosphate [vacuole]
   Genes: EGV97798_1

396. 1.0 H2O (cytop) + 1.0 3',5'-Cyclic GMP (cytop) + 1.0 ATP (cytop) => 1.0 3',5'-Cyclic GMP (extr) + 1.0 ADP (cytop) + 1.0 Orthophosphate (cytop) (TI3001537_cytmem__cytmem)
   3',5'-Cyclic GMP [cytoplasmic] + ATP [cytoplasmic] + H2O [cytoplasmic] -> ADP [cytoplasmic] + 3',5'-Cyclic GMP [extracellular] + Orthophosphate [cytoplasmic]
   Genes: EGV97798_1

397. 1.0 5'-Dephospho-DNA (extr) + 1.0 H+ (extr) => 1.0 5'-Dephospho-DNA (cytop) + 1.0 H+ (cytop) (TO1012086_cytmem__cytmem)
   5'-Dephospho-DNA [extracellular] + H+ [extracellular] -> 5'-Dephospho-DNA [cytoplasmic] + H+ [cytoplasmic]
   Genes: EGV93666_1 or EGW08315_1

398. 1.0 CoA (extr) + 1.0 NAD+ (cytop) <=> 1.0 NAD+ (extr) + 1.0 CoA (cytop) (TR2900086_cytmem__cytmem)
   CoA [extracellular] + NAD+ [cytoplasmic] <-> CoA [cytoplasmic] + NAD+ [extracellular]
   Genes: EGW13525_1

399. 1.0 Bis(5'-adenosyl) pentaphosphate (extr) + 1.0 H+ (extr) => 1.0 Bis(5'-adenosyl) pentaphosphate (cytop) + 1.0 H+ (cytop) (TO1002511_cytmem__cytmem)
   Bis(5'-adenosyl) pentaphosphate [extracellular] + H+ [extracellular] -> Bis(5'-adenosyl) pentaphosphate [cytoplasmic] + H+ [cytoplasmic]
   Genes: EGV93666_1 or EGW08315_1

400. 1.0 17alpha-Hydroxyprogesterone (extr) + 1.0 H+ (extr) => 1.0 17alpha-Hydroxyprogesterone (cytop) + 1.0 H+ (cytop) (TO1000866_cytmem__cytmem)
   H+ [extracellular] + 17alpha-Hydroxyprogesterone [extracellular] -> 17alpha-Hydroxyprogesterone [cytoplasmic] + H+ [cytoplasmic]
   Genes: EGV91846_1

401. 1.0 Inosine (extr) => 1.0 Inosine (cytop) (TO0000246_cytmem__cytmem)
   Inosine [extracellular] -> Inosine [cytoplasmic]
   Genes: EGW02393_1 or EGV99338_1 or I79_000171 or EGV93760_1 or EGW01345_1

402. 1.0 Inosine (cytop) => 1.0 Inosine (vacu) (TO0000246_vacmem__vacmem)
   Inosine [cytoplasmic] -> Inosine [vacuole]
   Genes: EGV99338_1

403. 1.0 H+ (vacu) + 1.0 Inosine (cytop) <=> 1.0 Inosine (vacu) + 1.0 H+ (cytop) (TR1000246_vacmem__vacmem)
   Inosine [cytoplasmic] + H+ [vacuole] <-> Inosine [vacuole] + H+ [cytoplasmic]
   Genes: EGW01143_1

404. 1.0 H+ (cytop) + 1.0 Inosine (extr) <=> 1.0 Inosine (cytop) + 1.0 H+ (extr) (TR1000246_cytmem__cytmem)
   Inosine [extracellular] + H+ [cytoplasmic] <-> Inosine [cytoplasmic] + H+ [extracellular]
   Genes: EGW01143_1 or EGW01144_1

405. 1.0 tRNA guanine (extr) + 1.0 H+ (extr) => 1.0 tRNA guanine (cytop) + 1.0 H+ (cytop) (TO1011985_cytmem__cytmem)
   tRNA guanine [extracellular] + H+ [extracellular] -> tRNA guanine [cytoplasmic] + H+ [cytoplasmic]
   Genes: EGV97625_1

406. 1.0 9-cis-Retinal (extr) => 1.0 9-cis-Retinal (cytop) (TO0016479_cytmem__cytmem)
   9-cis-Retinal [extracellular] -> 9-cis-Retinal [cytoplasmic]
   Genes: EGW05742_1 or EGW05741_1 or EGW00658_1 or EGW11601_1

407. 1.0 Nicotinamide (extr) => 1.0 Nicotinamide (cytop) (TO0000133_cytmem__cytmem)
   Nicotinamide [extracellular] -> Nicotinamide [cytoplasmic]
   Genes: EGW05742_1 or EGW05741_1

408. 1.0 ATP (cytop) => 1.0 ATP (vacu) (TO0000002_vacmem__vacmem)
   ATP [cytoplasmic] -> ATP [vacuole]
   Genes: EGW03435_1 or EGW10871_1

409. 1.0 5alpha-Pregnane-3,20-dione (extr) + 1.0 H+ (extr) => 1.0 H+ (cytop) + 1.0 5alpha-Pregnane-3,20-dione (cytop) (TO1002312_cytmem__cytmem)
   5alpha-Pregnane-3,20-dione [extracellular] + H+ [extracellular] -> 5alpha-Pregnane-3,20-dione [cytoplasmic] + H+ [cytoplasmic]
   Genes: EGV91846_1

410. 1.0 H2O (vacu) + 1.0 ATP (vacu) + 1.0 (7R)-7-(5-Carboxy-5-oxopentanoyl)aminocephalosporinate (vacu) => 1.0 (7R)-7-(5-Carboxy-5-oxopentanoyl)aminocephalosporinate (cytop) + 1.0 ADP (vacu) + 1.0 Orthophosphate (vacu) (TI3000781_vacmem__vacmem)
   ATP [vacuole] + (7R)-7-(5-Carboxy-5-oxopentanoyl)aminocephalosporinate [vacuole] + H2O [vacuole] -> (7R)-7-(5-Carboxy-5-oxopentanoyl)aminocephalosporinate [cytoplasmic] + ADP [vacuole] + Orthophosphate [vacuole]
   Genes: EGW00565_1

411. 1.0 H2O (cytop) + 1.0 ATP (cytop) + 1.0 (7R)-7-(5-Carboxy-5-oxopentanoyl)aminocephalosporinate (cytop) => 1.0 (7R)-7-(5-Carboxy-5-oxopentanoyl)aminocephalosporinate (extr) + 1.0 ADP (cytop) + 1.0 Orthophosphate (cytop) (TI3000781_cytmem__cytmem)
   (7R)-7-(5-Carboxy-5-oxopentanoyl)aminocephalosporinate [cytoplasmic] + ATP [cytoplasmic] + H2O [cytoplasmic] -> ADP [cytoplasmic] + Orthophosphate [cytoplasmic] + (7R)-7-(5-Carboxy-5-oxopentanoyl)aminocephalosporinate [extracellular]
   Genes: EGW07209_1 or I79_001236 or I79_000397 or EGW03364_1

412. 1.0 H2O (cytop) + 1.0 (7R)-7-(5-Carboxy-5-oxopentanoyl)aminocephalosporinate (extr) + 1.0 ATP (cytop) => 1.0 ADP (cytop) + 1.0 Orthophosphate (cytop) + 1.0 (7R)-7-(5-Carboxy-5-oxopentanoyl)aminocephalosporinate (cytop) (TO3001440_cytmem__cytmem)
   ATP [cytoplasmic] + H2O [cytoplasmic] + (7R)-7-(5-Carboxy-5-oxopentanoyl)aminocephalosporinate [extracellular] -> (7R)-7-(5-Carboxy-5-oxopentanoyl)aminocephalosporinate [cytoplasmic] + ADP [cytoplasmic] + Orthophosphate [cytoplasmic]
   Genes: EGW07209_1 or I79_001236 or I79_000397 or EGW03364_1

413. 1.0 (7R)-7-(5-Carboxy-5-oxopentanoyl)aminocephalosporinate (extr) => 1.0 (7R)-7-(5-Carboxy-5-oxopentanoyl)aminocephalosporinate (cytop) (TO0002869_cytmem__cytmem)
   (7R)-7-(5-Carboxy-5-oxopentanoyl)aminocephalosporinate [extracellular] -> (7R)-7-(5-Carboxy-5-oxopentanoyl)aminocephalosporinate [cytoplasmic]
   Genes: EGW05742_1 or EGW05741_1

414. 1.0 (7R)-7-(5-Carboxy-5-oxopentanoyl)aminocephalosporinate (extr) + 1.0 H+ (extr) => 1.0 H+ (cytop) + 1.0 (7R)-7-(5-Carboxy-5-oxopentanoyl)aminocephalosporinate (cytop) (TO1002869_cytmem__cytmem)
   H+ [extracellular] + (7R)-7-(5-Carboxy-5-oxopentanoyl)aminocephalosporinate [extracellular] -> (7R)-7-(5-Carboxy-5-oxopentanoyl)aminocephalosporinate [cytoplasmic] + H+ [cytoplasmic]
   Genes: EGV91846_1

415. 1.0 Nitrite (vacu) <=> 1.0 Nitrite (cytop) (TR0000075_vacmem__vacmem)
   Nitrite [vacuole] <-> Nitrite [cytoplasmic]
   Genes: EGW04967_1 or EGW06090_1 or EGW00067_1

416. 1.0 Nitrite (cytop) => 1.0 Nitrite (extr) (TI0000075_cytmem__cytmem)
   Nitrite [cytoplasmic] -> Nitrite [extracellular]
   Genes: EGW09212_1 or EGW10701_1 or EGW00573_1

417. 1.0 Nitrite (extr) => 1.0 Nitrite (cytop) (TO0000075_cytmem__cytmem)
   Nitrite [extracellular] -> Nitrite [cytoplasmic]
   Genes: EGW00294_1 or EGW04179_1 or EGV99841_1 or EGW08837_1 or EGW13470_1 or EGV94816_1 or EGV94816_1 or EGW00342_1 or EGW08826_1 or I79_000684 or I79_000685 or EGW01328_1 or EGV99782_1 or EGV97824_1 or EGW02451_1 or EGV99780_1 or EGW00559_1 or EGV99320_1 or I79_000683 or EGW02515_1 or EGV99839_1 or EGV98663_1 or EGW13299_1 or EGW13299_1

418. 2.0 Nitrite (vacu) + 1.0 H+ (cytop) <=> 2.0 Nitrite (cytop) + 1.0 H+ (vacu) (TZ2900036_vacmem__vacmem)
   2 Nitrite [vacuole] + H+ [cytoplasmic] <-> H+ [vacuole] + 2 Nitrite [cytoplasmic]
   Genes: EGW09636_1 or EGW04413_1 or EGW01380_1

419. 1.0 Nitrite (cytop) <=> 1.0 Nitrite (extr) (TR0000075_cytmem__cytmem)
   Nitrite [cytoplasmic] <-> Nitrite [extracellular]
   Genes: EGW04925_1 or EGW05144_1 or EGW06183_1 or EGV95270_1 or EGW02963_1 or EGV99768_1 or EGW03618_1 or EGV94255_1 or EGW04967_1 or EGW06687_1 or EGW07857_1 or EGW07857_1 or EGW07858_1 or EGV95272_1 or EGW07364_1 or EGV94611_1 or EGV99783_1 or EGW10858_1 or EGW10858_1 or EGW06090_1 or EGW08008_1 or EGW10209_1 or EGV99780_1 or EGW12934_1 or EGW00067_1 or EGW06269_1 or EGW00457_1 or EGW00457_1 or EGV95333_1 or EGV95271_1

420. 2.0 Nitrite (cytop) + 1.0 H+ (extr) <=> 2.0 Nitrite (extr) + 1.0 H+ (cytop) (TZ2900036_cytmem__cytmem)
   H+ [extracellular] + 2 Nitrite [cytoplasmic] <-> 2 Nitrite [extracellular] + H+ [cytoplasmic]
   Genes: EGV96948_1 or EGW12940_1 or EGW12940_1

421. 1.0 10-Formyltetrahydrofolate (extr) => 1.0 10-Formyltetrahydrofolate (cytop) (TO0000201_cytmem__cytmem)
   10-Formyltetrahydrofolate [extracellular] -> 10-Formyltetrahydrofolate [cytoplasmic]
   Genes: EGW05742_1 or EGW05741_1

422. 1.0 D-Fructose (extr) + 1.0 H+ (extr) => 1.0 H+ (cytop) + 1.0 D-Fructose (cytop) (TO1000082_cytmem__cytmem)
   H+ [extracellular] + D-Fructose [extracellular] -> D-Fructose [cytoplasmic] + H+ [cytoplasmic]
   Genes: EGV98259_1

423. 1.0 5'-Phospho-DNA (extr) + 1.0 H+ (extr) => 1.0 5'-Phospho-DNA (cytop) + 1.0 H+ (cytop) (TO1011703_cytmem__cytmem)
   5'-Phospho-DNA [extracellular] + H+ [extracellular] -> 5'-Phospho-DNA [cytoplasmic] + H+ [cytoplasmic]
   Genes: EGV93666_1 or EGW08315_1

424. 1.0 ADP (extr) + 1.0 H+ (extr) => 1.0 H+ (cytop) + 1.0 ADP (cytop) (TO1000008_cytmem__cytmem)
   ADP [extracellular] + H+ [extracellular] -> ADP [cytoplasmic] + H+ [cytoplasmic]
   Genes: EGW11064_1

425. 1.0 Sucrose (extr) + 1.0 H+ (extr) => 1.0 H+ (cytop) + 1.0 Sucrose (cytop) (TO1000076_cytmem__cytmem)
   H+ [extracellular] + Sucrose [extracellular] -> H+ [cytoplasmic] + Sucrose [cytoplasmic]
   Genes: EGW09009_1

426. 1.0 Retinoate (extr) => 1.0 Retinoate (cytop) (TO0000577_cytmem__cytmem)
   Retinoate [extracellular] -> Retinoate [cytoplasmic]
   Genes: EGW05742_1 or EGW05741_1 or EGW00658_1 or EGW11601_1

427. 1.0 alpha-L-Fucopyranose (extr) + 1.0 H+ (extr) => 1.0 alpha-L-Fucopyranose (cytop) + 1.0 H+ (cytop) (TO1022637_cytmem__cytmem)
   alpha-L-Fucopyranose [extracellular] + H+ [extracellular] -> alpha-L-Fucopyranose [cytoplasmic] + H+ [cytoplasmic]
   Genes: EGV98259_1

428. 1.0 P1,P4-Bis(5'-adenosyl)tetraphosphate (extr) => 1.0 P1,P4-Bis(5'-adenosyl)tetraphosphate (cytop) (TO0000924_cytmem__cytmem)
   P1,P4-Bis(5'-adenosyl)tetraphosphate [extracellular] -> P1,P4-Bis(5'-adenosyl)tetraphosphate [cytoplasmic]
   Genes: EGW02393_1 or EGV99338_1 or I79_000171 or EGV93760_1

429. 1.0 P1,P4-Bis(5'-adenosyl)tetraphosphate (cytop) => 1.0 P1,P4-Bis(5'-adenosyl)tetraphosphate (vacu) (TO0000924_vacmem__vacmem)
   P1,P4-Bis(5'-adenosyl)tetraphosphate [cytoplasmic] -> P1,P4-Bis(5'-adenosyl)tetraphosphate [vacuole]
   Genes: EGV99338_1

430. 1.0 P1,P4-Bis(5'-adenosyl)tetraphosphate (cytop) + 1.0 H+ (vacu) <=> 1.0 P1,P4-Bis(5'-adenosyl)tetraphosphate (vacu) + 1.0 H+ (cytop) (TR1000924_vacmem__vacmem)
   P1,P4-Bis(5'-adenosyl)tetraphosphate [cytoplasmic] + H+ [vacuole] <-> P1,P4-Bis(5'-adenosyl)tetraphosphate [vacuole] + H+ [cytoplasmic]
   Genes: EGW01143_1

431. 1.0 P1,P4-Bis(5'-adenosyl)tetraphosphate (extr) + 1.0 H+ (cytop) <=> 1.0 P1,P4-Bis(5'-adenosyl)tetraphosphate (cytop) + 1.0 H+ (extr) (TR1000924_cytmem__cytmem)
   P1,P4-Bis(5'-adenosyl)tetraphosphate [extracellular] + H+ [cytoplasmic] <-> P1,P4-Bis(5'-adenosyl)tetraphosphate [cytoplasmic] + H+ [extracellular]
   Genes: EGW01143_1 or EGW01144_1

432. 1.0 Pyridoxal (extr) => 1.0 Pyridoxal (cytop) (TO0000215_cytmem__cytmem)
   Pyridoxal [extracellular] -> Pyridoxal [cytoplasmic]
   Genes: EGW05742_1 or EGW05741_1

433. 1.0 5,10-Methylenetetrahydromethanopterin (extr) => 1.0 5,10-Methylenetetrahydromethanopterin (cytop) (TO0002679_cytmem__cytmem)
   5,10-Methylenetetrahydromethanopterin [extracellular] -> 5,10-Methylenetetrahydromethanopterin [cytoplasmic]
   Genes: EGW05742_1 or EGW05741_1

434. 1.0 Retinol (extr) => 1.0 Retinol (cytop) (TO0000365_cytmem__cytmem)
   Retinol [extracellular] -> Retinol [cytoplasmic]
   Genes: EGW05742_1 or EGW05741_1 or EGW00658_1 or EGW02107_1 or EGW11601_1

435. 1.0 Halide (vacu) <=> 1.0 Halide (cytop) (TR0011684_vacmem__vacmem)
   Halide [vacuole] <-> Halide [cytoplasmic]
   Genes: EGW04967_1 or EGW06090_1 or EGW00067_1

436. 1.0 Halide (cytop) + 1.0 H+ (extr) <=> 1.0 H+ (cytop) + 1.0 Halide (extr) (TR2011684_cytmem__cytmem)
   Halide [cytoplasmic] + H+ [extracellular] <-> Halide [extracellular] + H+ [cytoplasmic]
   Genes: EGW12128_1

437. 1.0 Halide (extr) => 1.0 Halide (cytop) (TO0011684_cytmem__cytmem)
   Halide [extracellular] -> Halide [cytoplasmic]
   Genes: EGW00294_1 or EGW04179_1 or EGV99841_1 or EGW08837_1 or EGW13470_1 or EGV94816_1 or EGV94816_1 or EGW00342_1 or EGW08826_1 or I79_000684 or I79_000685 or EGW01328_1 or EGV99782_1 or EGV97824_1 or EGW02451_1 or EGV99780_1 or EGW00559_1 or EGV99320_1 or I79_000683 or EGW02515_1 or EGV99839_1 or EGV98663_1 or EGW13299_1 or EGW13299_1

438. 1.0 Halide (cytop) => 1.0 Halide (extr) (TI0011684_cytmem__cytmem)
   Halide [cytoplasmic] -> Halide [extracellular]
   Genes: EGW09212_1 or EGW10701_1 or EGW00573_1

439. 2.0 Halide (cytop) + 1.0 H+ (extr) <=> 1.0 H+ (cytop) + 2.0 Halide (extr) (TZ2900026_cytmem__cytmem)
   2 Halide [cytoplasmic] + H+ [extracellular] <-> 2 Halide [extracellular] + H+ [cytoplasmic]
   Genes: EGV96948_1 or EGW12940_1 or EGW12940_1

440. 1.0 Halide (cytop) <=> 1.0 Halide (extr) (TR0011684_cytmem__cytmem)
   Halide [cytoplasmic] <-> Halide [extracellular]
   Genes: EGW04925_1 or EGW05144_1 or EGW06183_1 or EGV95270_1 or EGW02963_1 or EGV99768_1 or EGW03618_1 or EGV94255_1 or EGW04967_1 or EGW06687_1 or EGW07857_1 or EGW07857_1 or EGW07858_1 or EGV95272_1 or EGW07364_1 or EGV94611_1 or EGV99783_1 or EGW10858_1 or EGW10858_1 or EGW06090_1 or EGW08008_1 or EGW10209_1 or EGV99780_1 or EGW12934_1 or EGW00067_1 or EGW06269_1 or EGW00457_1 or EGW00457_1 or EGV95333_1 or EGV95271_1

441. 2.0 Halide (vacu) + 1.0 H+ (cytop) <=> 1.0 H+ (vacu) + 2.0 Halide (cytop) (TZ2900026_vacmem__vacmem)
   2 Halide [vacuole] + H+ [cytoplasmic] <-> 2 Halide [cytoplasmic] + H+ [vacuole]
   Genes: EGW09636_1 or EGW04413_1 or EGW01380_1

442. 1.0 11-Oxosteroid (extr) => 1.0 11-Oxosteroid (cytop) (TO0011987_cytmem__cytmem)
   11-Oxosteroid [extracellular] -> 11-Oxosteroid [cytoplasmic]
   Genes: EGW04477_1 or EGW09327_1 or EGW15067_1 or EGW00825_1 or EGW00824_1

443. 1.0 7beta-Hydroxysteroid (extr) => 1.0 7beta-Hydroxysteroid (cytop) (TO0001897_cytmem__cytmem)
   7beta-Hydroxysteroid [extracellular] -> 7beta-Hydroxysteroid [cytoplasmic]
   Genes: EGW04477_1 or EGW09327_1 or EGW15067_1 or EGW00825_1 or EGW00824_1

444. 1.0 GD3 (cytop) + 1.0 H+ (extr) <=> 1.0 GD3 (extr) + 1.0 H+ (cytop) (TR2003654_cytmem__cytmem)
   H+ [extracellular] + GD3 [cytoplasmic] <-> GD3 [extracellular] + H+ [cytoplasmic]
   Genes: EGW00397_1

445. 1.0 Orthophosphate (extr) => 1.0 Orthophosphate (cytop) (TO0000009_cytmem__cytmem)
   Orthophosphate [extracellular] -> Orthophosphate [cytoplasmic]
   Genes: EGW00294_1 or EGW04179_1 or EGV99841_1 or EGW08837_1 or EGW13470_1 or EGV94816_1 or EGV94816_1 or EGW00342_1 or EGW08826_1 or I79_000684 or I79_000685 or EGW01328_1 or EGV99782_1 or EGV97824_1 or EGW02451_1 or EGV99780_1 or EGW00559_1 or EGV99320_1 or I79_000683 or EGW02515_1 or EGV99839_1 or EGV98663_1 or EGW13299_1 or EGW13299_1

446. 1.0 Deoxynucleoside (extr) + 1.0 H+ (extr) => 1.0 Deoxynucleoside (cytop) + 1.0 H+ (cytop) (TO1001529_cytmem__cytmem)
   Deoxynucleoside [extracellular] + H+ [extracellular] -> Deoxynucleoside [cytoplasmic] + H+ [cytoplasmic]
   Genes: EGV93666_1 or EGW08315_1

447. 1.0 Pyruvate (cytop) => 1.0 Pyruvate (extr) (TI0000020_cytmem__cytmem)
   Pyruvate [cytoplasmic] -> Pyruvate [extracellular]
   Genes: EGW05427_1 or EGV97641_1 or EGW06288_1

448. 1.0 tRNA adenine (extr) + 1.0 H+ (extr) => 1.0 H+ (cytop) + 1.0 tRNA adenine (cytop) (TO1017469_cytmem__cytmem)
   tRNA adenine [extracellular] + H+ [extracellular] -> H+ [cytoplasmic] + tRNA adenine [cytoplasmic]
   Genes: EGV97625_1

449. 1.0 tRNA adenine (cytop) => 1.0 tRNA adenine (vacu) (TO0017469_vacmem__vacmem)
   tRNA adenine [cytoplasmic] -> tRNA adenine [vacuole]
   Genes: EGW03435_1 or EGW10871_1

450. 1.0 CMP (extr) => 1.0 CMP (cytop) (TO0000046_cytmem__cytmem)
   CMP [extracellular] -> CMP [cytoplasmic]
   Genes: I79_000171

451. 1.0 Cortisol (extr) => 1.0 Cortisol (cytop) (TO0000546_cytmem__cytmem)
   Cortisol [extracellular] -> Cortisol [cytoplasmic]
   Genes: EGW04477_1 or EGW09327_1 or EGW15067_1 or EGW00825_1 or EGW00824_1

452. 1.0 H+ (cytop) + 1.0 Deoxyinosine (extr) <=> 1.0 Deoxyinosine (cytop) + 1.0 H+ (extr) (TR1003279_cytmem__cytmem)
   Deoxyinosine [extracellular] + H+ [cytoplasmic] <-> H+ [extracellular] + Deoxyinosine [cytoplasmic]
   Genes: EGW01143_1 or EGW01144_1

453. 1.0 H+ (vacu) + 1.0 Deoxyinosine (cytop) <=> 1.0 Deoxyinosine (vacu) + 1.0 H+ (cytop) (TR1003279_vacmem__vacmem)
   H+ [vacuole] + Deoxyinosine [cytoplasmic] <-> Deoxyinosine [vacuole] + H+ [cytoplasmic]
   Genes: EGW01143_1

454. 1.0 Deoxyinosine (cytop) => 1.0 Deoxyinosine (vacu) (TO0003279_vacmem__vacmem)
   Deoxyinosine [cytoplasmic] -> Deoxyinosine [vacuole]
   Genes: EGV99338_1

455. 1.0 H+ (vacu) => 1.0 H+ (cytop) (TI0000067_vacmem__vacmem)
   H+ [vacuole] -> H+ [cytoplasmic]
   Genes: EGW13846_1 or EGW13847_1

456. 1.0 GTP (extr) + 1.0 H+ (extr) => 1.0 GTP (cytop) + 1.0 H+ (cytop) (TO1000038_cytmem__cytmem)
   GTP [extracellular] + H+ [extracellular] -> GTP [cytoplasmic] + H+ [cytoplasmic]
   Genes: EGW11064_1

457. 1.0 H2O (cytop) + 1.0 ATP (cytop) + 1.0 Precursor Z (cytop) => 1.0 ADP (cytop) + 1.0 Orthophosphate (cytop) + 1.0 Precursor Z (extr) (TI3000688_cytmem__cytmem)
   ATP [cytoplasmic] + Precursor Z [cytoplasmic] + H2O [cytoplasmic] -> ADP [cytoplasmic] + Orthophosphate [cytoplasmic] + Precursor Z [extracellular]
   Genes: EGV95162_1 or EGW11870_1

458. 1.0 (22S)-22-Hydroxycampest-4-en-3-one (extr) => 1.0 (22S)-22-Hydroxycampest-4-en-3-one (cytop) (TO0014532_cytmem__cytmem)
   (22S)-22-Hydroxycampest-4-en-3-one [extracellular] -> (22S)-22-Hydroxycampest-4-en-3-one [cytoplasmic]
   Genes: EGW04477_1 or EGW09327_1 or EGW15067_1 or EGW00825_1 or EGW00824_1

459. 2.0 Diphosphate (cytop) + 1.0 H+ (extr) <=> 2.0 Diphosphate (extr) + 1.0 H+ (cytop) (TZ2900054_cytmem__cytmem)
   2 Diphosphate [cytoplasmic] + H+ [extracellular] <-> H+ [cytoplasmic] + 2 Diphosphate [extracellular]
   Genes: EGV96948_1 or EGW12940_1 or EGW12940_1

460. 1.0 L-Fucose (extr) + 1.0 H+ (extr) => 1.0 L-Fucose (cytop) + 1.0 H+ (cytop) (TO1000751_cytmem__cytmem)
   H+ [extracellular] + L-Fucose [extracellular] -> H+ [cytoplasmic] + L-Fucose [cytoplasmic]
   Genes: EGV98259_1

461. 1.0 L-Fucose (extr) <=> 1.0 L-Fucose (cytop) (TR0000751_cytmem__cytmem)
   L-Fucose [extracellular] <-> L-Fucose [cytoplasmic]
   Genes: EGV98091_1 or EGV98091_1

462. 1.0 3-Hydroxy-9,10-secoandrosta-1,3,5(10)-triene-9,17-dione (extr) + 1.0 H+ (extr) => 1.0 3-Hydroxy-9,10-secoandrosta-1,3,5(10)-triene-9,17-dione (cytop) + 1.0 H+ (cytop) (TO1021183_cytmem__cytmem)
   3-Hydroxy-9,10-secoandrosta-1,3,5(10)-triene-9,17-dione [extracellular] + H+ [extracellular] -> 3-Hydroxy-9,10-secoandrosta-1,3,5(10)-triene-9,17-dione [cytoplasmic] + H+ [cytoplasmic]
   Genes: EGV91846_1

463. 1.0 Superoxide (vacu) <=> 1.0 Superoxide (cytop) (TR0000532_vacmem__vacmem)
   Superoxide [vacuole] <-> Superoxide [cytoplasmic]
   Genes: EGW04967_1 or EGW06090_1 or EGW00067_1

464. 1.0 Superoxide (cytop) <=> 1.0 Superoxide (extr) (TR0000532_cytmem__cytmem)
   Superoxide [cytoplasmic] <-> Superoxide [extracellular]
   Genes: EGW04925_1 or EGW05144_1 or EGW06183_1 or EGV95270_1 or EGW02963_1 or EGV99768_1 or EGW03618_1 or EGV94255_1 or EGW04967_1 or EGW06687_1 or EGW07857_1 or EGW07857_1 or EGW07858_1 or EGV95272_1 or EGW07364_1 or EGV94611_1 or EGV99783_1 or EGW10858_1 or EGW10858_1 or EGW06090_1 or EGW08008_1 or EGW10209_1 or EGV99780_1 or EGW12934_1 or EGW00067_1 or EGW06269_1 or EGW00457_1 or EGW00457_1 or EGV95333_1 or EGV95271_1

465. 1.0 Superoxide (extr) => 1.0 Superoxide (cytop) (TO0000532_cytmem__cytmem)
   Superoxide [extracellular] -> Superoxide [cytoplasmic]
   Genes: EGW00294_1 or EGW04179_1 or EGV99841_1 or EGW08837_1 or EGW13470_1 or EGV94816_1 or EGV94816_1 or EGW00342_1 or EGW08826_1 or I79_000684 or I79_000685 or EGW01328_1 or EGV99782_1 or EGV97824_1 or EGW02451_1 or EGV99780_1 or EGW00559_1 or EGV99320_1 or I79_000683 or EGW02515_1 or EGV99839_1 or EGV98663_1 or EGW13299_1 or EGW13299_1

466. 1.0 Superoxide (cytop) => 1.0 Superoxide (extr) (TI0000532_cytmem__cytmem)
   Superoxide [cytoplasmic] -> Superoxide [extracellular]
   Genes: EGW09212_1 or EGW10701_1 or EGW00573_1

467. 2.0 Superoxide (cytop) + 1.0 H+ (extr) <=> 1.0 H+ (cytop) + 2.0 Superoxide (extr) (TZ2900039_cytmem__cytmem)
   H+ [extracellular] + 2 Superoxide [cytoplasmic] <-> 2 Superoxide [extracellular] + H+ [cytoplasmic]
   Genes: EGV96948_1 or EGW12940_1 or EGW12940_1

468. 2.0 Superoxide (vacu) + 1.0 H+ (cytop) <=> 1.0 H+ (vacu) + 2.0 Superoxide (cytop) (TZ2900039_vacmem__vacmem)
   H+ [cytoplasmic] + 2 Superoxide [vacuole] <-> 2 Superoxide [cytoplasmic] + H+ [vacuole]
   Genes: EGW09636_1 or EGW04413_1 or EGW01380_1

469. 1.0 H+ (cytop) + 1.0 Adenosine (extr) <=> 1.0 Adenosine (cytop) + 1.0 H+ (extr) (TR1000182_cytmem__cytmem)
   Adenosine [extracellular] + H+ [cytoplasmic] <-> Adenosine [cytoplasmic] + H+ [extracellular]
   Genes: EGW01143_1 or EGW01144_1

470. 1.0 H+ (vacu) + 1.0 Adenosine (cytop) <=> 1.0 Adenosine (vacu) + 1.0 H+ (cytop) (TR1000182_vacmem__vacmem)
   Adenosine [cytoplasmic] + H+ [vacuole] <-> Adenosine [vacuole] + H+ [cytoplasmic]
   Genes: EGW01143_1

471. 1.0 Adenosine (cytop) => 1.0 Adenosine (vacu) (TO0000182_vacmem__vacmem)
   Adenosine [cytoplasmic] -> Adenosine [vacuole]
   Genes: EGV99338_1

472. 1.0 7beta-Hydroxysteroid (extr) + 1.0 H+ (extr) => 1.0 H+ (cytop) + 1.0 7beta-Hydroxysteroid (cytop) (TO1001897_cytmem__cytmem)
   7beta-Hydroxysteroid [extracellular] + H+ [extracellular] -> 7beta-Hydroxysteroid [cytoplasmic] + H+ [cytoplasmic]
   Genes: EGV91846_1

473. 1.0 Serotonin (extr) => 1.0 Serotonin (cytop) (TO0000579_cytmem__cytmem)
   Serotonin [extracellular] -> Serotonin [cytoplasmic]
   Genes: EGV95779_1

474. 1.0 ADP (cytop) => 1.0 ADP (vacu) (TO0000008_vacmem__vacmem)
   ADP [cytoplasmic] -> ADP [vacuole]
   Genes: EGW03435_1 or EGW10871_1

475. 1.0 Dihydrotestosterone (extr) => 1.0 Dihydrotestosterone (cytop) (TO0002435_cytmem__cytmem)
   Dihydrotestosterone [extracellular] -> Dihydrotestosterone [cytoplasmic]
   Genes: EGW04477_1 or EGW09327_1 or EGW15067_1 or EGW00825_1 or EGW00824_1

476. 1.0 H2O (vacu) + 1.0 ATP (vacu) + 1.0 Cob(I)alamin (vacu) => 1.0 ADP (vacu) + 1.0 Orthophosphate (vacu) + 1.0 Cob(I)alamin (cytop) (TI3001648_vacmem__vacmem)
   ATP [vacuole] + H2O [vacuole] + Cob(I)alamin [vacuole] -> ADP [vacuole] + Orthophosphate [vacuole] + Cob(I)alamin [cytoplasmic]
   Genes: EGW00565_1

477. 1.0 H2O (cytop) + 1.0 ATP (cytop) + 1.0 Cob(I)alamin (cytop) => 1.0 ADP (cytop) + 1.0 Orthophosphate (cytop) + 1.0 Cob(I)alamin (extr) (TI3001648_cytmem__cytmem)
   ATP [cytoplasmic] + H2O [cytoplasmic] + Cob(I)alamin [cytoplasmic] -> Cob(I)alamin [extracellular] + ADP [cytoplasmic] + Orthophosphate [cytoplasmic]
   Genes: EGV96815_1 or EGV92991_1 or I79_000397

478. 1.0 H2O (cytop) + 1.0 ATP (cytop) + 1.0 Cob(I)alamin (extr) => 1.0 ADP (cytop) + 1.0 Orthophosphate (cytop) + 1.0 Cob(I)alamin (cytop) (TO3001150_cytmem__cytmem)
   Cob(I)alamin [extracellular] + ATP [cytoplasmic] + H2O [cytoplasmic] -> ADP [cytoplasmic] + Orthophosphate [cytoplasmic] + Cob(I)alamin [cytoplasmic]
   Genes: EGV96815_1

479. 1.0 THF-polyglutamate (extr) => 1.0 THF-polyglutamate (cytop) (TO0006227_cytmem__cytmem)
   THF-polyglutamate [extracellular] -> THF-polyglutamate [cytoplasmic]
   Genes: EGW05742_1 or EGW05741_1

480. 1.0 Pyridoxamine phosphate (extr) => 1.0 Pyridoxamine phosphate (cytop) (TO0000493_cytmem__cytmem)
   Pyridoxamine phosphate [extracellular] -> Pyridoxamine phosphate [cytoplasmic]
   Genes: EGW05742_1 or EGW05741_1

481. 1.0 Pyruvate (cytop) <=> 1.0 Pyruvate (mito) (TR0000020_mito__mito)
   Pyruvate [cytoplasmic] <-> Pyruvate [mitochondria]
   Genes: EGW08787_1 and EGW07946_1

482. 1.0 CoA (extr) + 1.0 ADP (cytop) <=> 1.0 CoA (cytop) + 1.0 ADP (extr) (TR2900006_cytmem__cytmem)
   ADP [cytoplasmic] + CoA [extracellular] <-> ADP [extracellular] + CoA [cytoplasmic]
   Genes: EGV97419_1

483. 1.0 Pyridoxamine (extr) => 1.0 Pyridoxamine (cytop) (TO0000419_cytmem__cytmem)
   Pyridoxamine [extracellular] -> Pyridoxamine [cytoplasmic]
   Genes: EGW05742_1 or EGW05741_1

484. 1.0 7alpha-Hydroxycholesterol (extr) + 1.0 H+ (extr) => 1.0 7alpha-Hydroxycholesterol (cytop) + 1.0 H+ (cytop) (TO1002262_cytmem__cytmem)
   7alpha-Hydroxycholesterol [extracellular] + H+ [extracellular] -> H+ [cytoplasmic] + 7alpha-Hydroxycholesterol [cytoplasmic]
   Genes: EGV91846_1

485. 1.0 11-Oxosteroid (extr) + 1.0 H+ (extr) => 1.0 11-Oxosteroid (cytop) + 1.0 H+ (cytop) (TO1011987_cytmem__cytmem)
   11-Oxosteroid [extracellular] + H+ [extracellular] -> 11-Oxosteroid [cytoplasmic] + H+ [cytoplasmic]
   Genes: EGV91846_1

486. 1.0 Calcitriol (extr) => 1.0 Calcitriol (cytop) (TO0001156_cytmem__cytmem)
   Calcitriol [extracellular] -> Calcitriol [cytoplasmic]
   Genes: EGW05742_1 or EGW05741_1

487. 1.0 Orthophosphate (extr) + 1.0 H+ (extr) => 1.0 H+ (cytop) + 1.0 Orthophosphate (cytop) (TO1000009_cytmem__cytmem)
   Orthophosphate [extracellular] + H+ [extracellular] -> Orthophosphate [cytoplasmic] + H+ [cytoplasmic]
   Genes: EGV94298_1 or EGV95020_1 or EGW04936_1 or EGW11064_1

488. 1.0 H2O (vacu) + 1.0 Folate (vacu) + 1.0 ATP (vacu) => 1.0 Folate (cytop) + 1.0 ADP (vacu) + 1.0 Orthophosphate (vacu) (TI3000694_vacmem__vacmem)
   ATP [vacuole] + Folate [vacuole] + H2O [vacuole] -> Folate [cytoplasmic] + ADP [vacuole] + Orthophosphate [vacuole]
   Genes: EGW11160_1 or EGW00565_1 or EGV97798_1

489. 1.0 H2O (cytop) + 1.0 Folate (cytop) + 1.0 ATP (cytop) => 1.0 Folate (extr) + 1.0 ADP (cytop) + 1.0 Orthophosphate (cytop) (TI3000694_cytmem__cytmem)
   Folate [cytoplasmic] + ATP [cytoplasmic] + H2O [cytoplasmic] -> Folate [extracellular] + ADP [cytoplasmic] + Orthophosphate [cytoplasmic]
   Genes: EGW11160_1 or EGV92991_1 or EGW15254_1 or I79_000397 or EGV97798_1

490. 1.0 Folate (extr) => 1.0 Folate (cytop) (TO0000393_cytmem__cytmem)
   Folate [extracellular] -> Folate [cytoplasmic]
   Genes: EGW05742_1 or EGV93360_1 or EGW05741_1 or I79_001032

491. 1.0 H2O (cytop) + 1.0 ATP (cytop) + 1.0 Folate (extr) => 1.0 Folate (cytop) + 1.0 ADP (cytop) + 1.0 Orthophosphate (cytop) (TO3001162_cytmem__cytmem)
   Folate [extracellular] + ATP [cytoplasmic] + H2O [cytoplasmic] -> Folate [cytoplasmic] + ADP [cytoplasmic] + Orthophosphate [cytoplasmic]
   Genes: EGW15254_1

492. 1.0 5,10-Methylenetetrahydrofolate (extr) => 1.0 5,10-Methylenetetrahydrofolate (cytop) (TO0000125_cytmem__cytmem)
   5,10-Methylenetetrahydrofolate [extracellular] -> 5,10-Methylenetetrahydrofolate [cytoplasmic]
   Genes: EGW05742_1 or EGW05741_1

493. 1.0 Dehydroascorbate (extr) => 1.0 Dehydroascorbate (cytop) (TO0000335_cytmem__cytmem)
   Dehydroascorbate [extracellular] -> Dehydroascorbate [cytoplasmic]
   Genes: EGW12651_1 or EGW02803_1 or EGV99613_1 or EGW08147_1 or EGW02082_1

494. 1.0 Xanthosine 5'-phosphate (cytop) => 1.0 Xanthosine 5'-phosphate (vacu) (TO0000497_vacmem__vacmem)
   Xanthosine 5'-phosphate [cytoplasmic] -> Xanthosine 5'-phosphate [vacuole]
   Genes: EGW03435_1 or EGW10871_1

495. 1.0 NAD+ (extr) => 1.0 NAD+ (cytop) (TO0000003_cytmem__cytmem)
   NAD+ [extracellular] -> NAD+ [cytoplasmic]
   Genes: EGV99042_1 or EGW10625_1

496. 1.0 Cyanide ion (vacu) <=> 1.0 Cyanide ion (cytop) (TR0000150_vacmem__vacmem)
   Cyanide ion [vacuole] <-> Cyanide ion [cytoplasmic]
   Genes: EGW04967_1 or EGW06090_1 or EGW00067_1

497. 1.0 Cyanide ion (cytop) => 1.0 Cyanide ion (extr) (TI0000150_cytmem__cytmem)
   Cyanide ion [cytoplasmic] -> Cyanide ion [extracellular]
   Genes: EGW09212_1 or EGW10701_1 or EGW00573_1

498. 1.0 Cyanide ion (extr) => 1.0 Cyanide ion (cytop) (TO0000150_cytmem__cytmem)
   Cyanide ion [extracellular] -> Cyanide ion [cytoplasmic]
   Genes: EGW00294_1 or EGW04179_1 or EGV99841_1 or EGW08837_1 or EGW13470_1 or EGV94816_1 or EGV94816_1 or EGW00342_1 or EGW08826_1 or I79_000684 or I79_000685 or EGW01328_1 or EGV99782_1 or EGV97824_1 or EGW02451_1 or EGV99780_1 or EGW00559_1 or EGV99320_1 or I79_000683 or EGW02515_1 or EGV99839_1 or EGV98663_1 or EGW13299_1 or EGW13299_1

499. 1.0 Cyanide ion (cytop) <=> 1.0 Cyanide ion (extr) (TR0000150_cytmem__cytmem)
   Cyanide ion [cytoplasmic] <-> Cyanide ion [extracellular]
   Genes: EGW04925_1 or EGW05144_1 or EGW06183_1 or EGV95270_1 or EGW02963_1 or EGV99768_1 or EGW03618_1 or EGV94255_1 or EGW04967_1 or EGW06687_1 or EGW07857_1 or EGW07857_1 or EGW07858_1 or EGV95272_1 or EGW07364_1 or EGV94611_1 or EGV99783_1 or EGW10858_1 or EGW10858_1 or EGW06090_1 or EGW08008_1 or EGW10209_1 or EGV99780_1 or EGW12934_1 or EGW00067_1 or EGW06269_1 or EGW00457_1 or EGW00457_1 or EGV95333_1 or EGV95271_1

500. 2.0 Cyanide ion (cytop) + 1.0 H+ (extr) <=> 1.0 H+ (cytop) + 2.0 Cyanide ion (extr) (TZ2900048_cytmem__cytmem)
   H+ [extracellular] + 2 Cyanide ion [cytoplasmic] <-> 2 Cyanide ion [extracellular] + H+ [cytoplasmic]
   Genes: EGV96948_1 or EGW12940_1 or EGW12940_1

501. 2.0 Cyanide ion (vacu) + 1.0 H+ (cytop) <=> 1.0 H+ (vacu) + 2.0 Cyanide ion (cytop) (TZ2900048_vacmem__vacmem)
   2 Cyanide ion [vacuole] + H+ [cytoplasmic] <-> 2 Cyanide ion [cytoplasmic] + H+ [vacuole]
   Genes: EGW09636_1 or EGW04413_1 or EGW01380_1

502. 2.0 Molybdate (vacu) + 1.0 H+ (cytop) <=> 2.0 Molybdate (cytop) + 1.0 H+ (vacu) (TZ2900025_vacmem__vacmem)
   2 Molybdate [vacuole] + H+ [cytoplasmic] <-> 2 Molybdate [cytoplasmic] + H+ [vacuole]
   Genes: EGW09636_1 or EGW04413_1 or EGW01380_1

503. 1.0 Molybdate (cytop) => 1.0 Molybdate (extr) (TI0011574_cytmem__cytmem)
   Molybdate [cytoplasmic] -> Molybdate [extracellular]
   Genes: EGW09212_1 or EGW10701_1 or EGW00573_1

504. 1.0 Molybdate (extr) => 1.0 Molybdate (cytop) (TO0011574_cytmem__cytmem)
   Molybdate [extracellular] -> Molybdate [cytoplasmic]
   Genes: EGW00294_1 or EGW04179_1 or EGV99841_1 or EGW08837_1 or EGW13470_1 or EGV94816_1 or EGV94816_1 or EGW00342_1 or EGW08826_1 or I79_000684 or I79_000685 or EGW01328_1 or EGV99782_1 or EGV97824_1 or EGW02451_1 or EGV99780_1 or EGW00559_1 or EGV99320_1 or I79_000683 or EGW02515_1 or EGV99839_1 or EGV98663_1 or EGW13299_1 or EGW13299_1

505. 2.0 Molybdate (cytop) + 1.0 H+ (extr) <=> 2.0 Molybdate (extr) + 1.0 H+ (cytop) (TZ2900025_cytmem__cytmem)
   2 Molybdate [cytoplasmic] + H+ [extracellular] <-> 2 Molybdate [extracellular] + H+ [cytoplasmic]
   Genes: EGV96948_1 or EGW12940_1 or EGW12940_1

506. 1.0 Molybdate (cytop) <=> 1.0 Molybdate (extr) (TR0011574_cytmem__cytmem)
   Molybdate [cytoplasmic] <-> Molybdate [extracellular]
   Genes: EGW04925_1 or EGW05144_1 or EGW06183_1 or EGV95270_1 or EGW02963_1 or EGV99768_1 or EGW03618_1 or EGV94255_1 or EGW04967_1 or EGW06687_1 or EGW07857_1 or EGW07857_1 or EGW07858_1 or EGV95272_1 or EGW07364_1 or EGV94611_1 or EGV99783_1 or EGW10858_1 or EGW10858_1 or EGW06090_1 or EGW08008_1 or EGW10209_1 or EGV99780_1 or EGW12934_1 or EGW00067_1 or EGW06269_1 or EGW00457_1 or EGW00457_1 or EGV95333_1 or EGV95271_1

507. 1.0 Molybdate (vacu) <=> 1.0 Molybdate (cytop) (TR0011574_vacmem__vacmem)
   Molybdate [vacuole] <-> Molybdate [cytoplasmic]
   Genes: EGW04967_1 or EGW06090_1 or EGW00067_1

508. 1.0 Adrenosterone (extr) + 1.0 H+ (extr) => 1.0 Adrenosterone (cytop) + 1.0 H+ (cytop) (TO1003136_cytmem__cytmem)
   Adrenosterone [extracellular] + H+ [extracellular] -> Adrenosterone [cytoplasmic] + H+ [cytoplasmic]
   Genes: EGV91846_1

509. 1.0 H+ (cytop) => 1.0 H+ (extr) (TI0000067_cytmem__cytmem)
   H+ [cytoplasmic] -> H+ [extracellular]
   Genes: EGW13847_1

510. 1.0 H2O (vacu) + 1.0 Cephalosporin C (vacu) + 1.0 ATP (vacu) => 1.0 Cephalosporin C (cytop) + 1.0 ADP (vacu) + 1.0 Orthophosphate (vacu) (TI3000740_vacmem__vacmem)
   ATP [vacuole] + Cephalosporin C [vacuole] + H2O [vacuole] -> Cephalosporin C [cytoplasmic] + ADP [vacuole] + Orthophosphate [vacuole]
   Genes: EGW00565_1

511. 1.0 H2O (cytop) + 1.0 Cephalosporin C (cytop) + 1.0 ATP (cytop) => 1.0 Cephalosporin C (extr) + 1.0 ADP (cytop) + 1.0 Orthophosphate (cytop) (TI3000740_cytmem__cytmem)
   Cephalosporin C [cytoplasmic] + ATP [cytoplasmic] + H2O [cytoplasmic] -> ADP [cytoplasmic] + Cephalosporin C [extracellular] + Orthophosphate [cytoplasmic]
   Genes: EGW07209_1 or I79_001236 or I79_000397 or EGW03364_1

512. 1.0 Cephalosporin C (extr) => 1.0 Cephalosporin C (cytop) (TO0000679_cytmem__cytmem)
   Cephalosporin C [extracellular] -> Cephalosporin C [cytoplasmic]
   Genes: EGW05742_1 or EGW05741_1

513. 1.0 H2O (cytop) + 1.0 Cephalosporin C (extr) + 1.0 ATP (cytop) => 1.0 Cephalosporin C (cytop) + 1.0 ADP (cytop) + 1.0 Orthophosphate (cytop) (TO3001398_cytmem__cytmem)
   Cephalosporin C [extracellular] + ATP [cytoplasmic] + H2O [cytoplasmic] -> Cephalosporin C [cytoplasmic] + ADP [cytoplasmic] + Orthophosphate [cytoplasmic]
   Genes: EGW07209_1 or I79_001236 or I79_000397 or EGW03364_1

514. 1.0 Cephalosporin C (extr) + 1.0 H+ (extr) => 1.0 Cephalosporin C (cytop) + 1.0 H+ (cytop) (TO1000679_cytmem__cytmem)
   Cephalosporin C [extracellular] + H+ [extracellular] -> Cephalosporin C [cytoplasmic] + H+ [cytoplasmic]
   Genes: EGV91846_1

515. 1.0 3-Keto-beta-D-galactose (extr) <=> 1.0 3-Keto-beta-D-galactose (cytop) (TR0003193_cytmem__cytmem)
   3-Keto-beta-D-galactose [extracellular] <-> 3-Keto-beta-D-galactose [cytoplasmic]
   Genes: EGV98091_1 or EGV98091_1

516. 1.0 ATP (extr) => 1.0 ATP (cytop) (TO0000002_cytmem__cytmem)
   ATP [extracellular] -> ATP [cytoplasmic]
   Genes: EGV99042_1 or EGW10625_1 or EGV99780_1

517. 1.0 5alpha-Pregnane-3,20-dione (extr) => 1.0 5alpha-Pregnane-3,20-dione (cytop) (TO0002312_cytmem__cytmem)
   5alpha-Pregnane-3,20-dione [extracellular] -> 5alpha-Pregnane-3,20-dione [cytoplasmic]
   Genes: EGW04477_1 or EGW09327_1 or EGW15067_1 or EGW00825_1 or EGW00824_1

518. 1.0 cis-Aconitate (extr) => 1.0 cis-Aconitate (cytop) (TO0000331_cytmem__cytmem)
   cis-Aconitate [extracellular] -> cis-Aconitate [cytoplasmic]
   Genes: EGW01959_1 or EGW05164_1 or EGV96509_1

519. 1.0 CMP (cytop) => 1.0 CMP (vacu) (TO0000046_vacmem__vacmem)
   CMP [cytoplasmic] -> CMP [vacuole]
   Genes: EGW03435_1 or EGW10871_1

520. 1.0 H2O (cytop) + 1.0 Heme O (extr) + 1.0 ATP (cytop) => 1.0 ADP (cytop) + 1.0 Orthophosphate (cytop) + 1.0 Heme O (cytop) (TO3002146_cytmem__cytmem)
   Heme O [extracellular] + ATP [cytoplasmic] + H2O [cytoplasmic] -> ADP [cytoplasmic] + Heme O [cytoplasmic] + Orthophosphate [cytoplasmic]
   Genes: EGW11870_1

521. 1.0 NADH (cytop) + 1.0 NADP+ (cytop) + 1.0 H+ (extr) <=> 1.0 NADPH (cytop) + 1.0 NAD+ (cytop) + 1.0 H+ (cytop) (TR6900007_cytmem__cytmem)
   NADP+ [cytoplasmic] + H+ [extracellular] + NADH [cytoplasmic] <-> NADPH [cytoplasmic] + NAD+ [cytoplasmic] + H+ [cytoplasmic]
   Genes: EGW00725_1 or EGW15124_1 or EGW15119_1

522. 1.0 tRNA pseudouridine (cytop) => 1.0 tRNA pseudouridine (vacu) (TO0012182_vacmem__vacmem)
   tRNA pseudouridine [cytoplasmic] -> tRNA pseudouridine [vacuole]
   Genes: EGW03435_1 or EGW10871_1

523. 1.0 ATP (extr) + 1.0 H+ (extr) => 1.0 ATP (cytop) + 1.0 H+ (cytop) (TO1000002_cytmem__cytmem)
   ATP [extracellular] + H+ [extracellular] -> ATP [cytoplasmic] + H+ [cytoplasmic]
   Genes: EGW11064_1

524. 1.0 Dihydrofolate (extr) => 1.0 Dihydrofolate (cytop) (TO0000330_cytmem__cytmem)
   Dihydrofolate [extracellular] -> Dihydrofolate [cytoplasmic]
   Genes: EGW05742_1 or EGW05741_1

525. 1.0 Retinal (extr) => 1.0 Retinal (cytop) (TO0000304_cytmem__cytmem)
   Retinal [extracellular] -> Retinal [cytoplasmic]
   Genes: EGW05742_1 or EGW05741_1 or EGW00658_1 or EGW11601_1

526. 1.0 9alpha-Hydroxyandrosta-1,4-diene-3,17-dione (extr) => 1.0 9alpha-Hydroxyandrosta-1,4-diene-3,17-dione (cytop) (TO0010606_cytmem__cytmem)
   9alpha-Hydroxyandrosta-1,4-diene-3,17-dione [extracellular] -> 9alpha-Hydroxyandrosta-1,4-diene-3,17-dione [cytoplasmic]
   Genes: EGW04477_1 or EGW09327_1 or EGW15067_1 or EGW00825_1 or EGW00824_1

527. 1.0 sn-Glycerol 3-phosphate (extr) + 1.0 Orthophosphate (cytop) => 1.0 sn-Glycerol 3-phosphate (cytop) + 1.0 Orthophosphate (extr) (TI2903727_cytmem__cytmem)
   Orthophosphate [cytoplasmic] + sn-Glycerol 3-phosphate [extracellular] -> Orthophosphate [extracellular] + sn-Glycerol 3-phosphate [cytoplasmic]
   Genes: EGV94230_1 or EGV94230_1 or EGW02912_1 or EGW02912_1